Salmonella_typhimurium_LT2_SEED_model (yw595/SEED): Riboflavin, FMN and FAD metabolism
Organism: Salmonella enterica subsp. enterica serovar Typhimurium str. LT2
8 reactions and 6 genes.

1. GTP 7,8-8,9-dihydrolase (pyrophosphate-forming) (rxn00300), EC 3.5.4.25
   3 H2O + GTP -> PPi + Formate + H+ + 2,5-Diamino-6-(5'-phosphoribosylamino)-4-pyrimidineone  (cytosol)
   Genes: peg.1657

2. 2,5-Diamino-6-hydroxy-4-(5-phosphoribosylamino)-pyrimidine (rxn02475), EC 3.5.4.26
   H2O + H+ + 2,5-Diamino-6-(5'-phosphoribosylamino)-4-pyrimidineone -> NH3 + 5-Amino-6--5-phosphoribosylaminouracil  (cytosol)
   Genes: peg.401

3. 5-amino-6-(5-phosphoribitylamino)uracil:NADP+ 1'-oxidoreductase (rxn02474), EC 1.1.1.193
   NADP + 5-Amino-6--5-phosphoribitylaminouracil <-> NADPH + H+ + 5-Amino-6--5-phosphoribosylaminouracil  (cytosol)
   Genes: peg.401

4. 3,4-Dihydroxy-2-butanone 4-phosphate synthase (rxn05040), EC 4.1.99.12
   D-Ribulose5-phosphate -> Formate + H+ + 3-4-dihydroxy-2-butanone4-phosphate  (cytosol)
   Genes: peg.1657 and peg.3086

5. 6,7-Dimethyl-8-(1-D-ribityl)lumazine:6,7-dimethyl-8-(1-D-ribityl) (rxn03080), EC 2.5.1.78
   4--1-D-Ribitylamino-5-aminouracil + 3-4-dihydroxy-2-butanone4-phosphate <-> 2 H2O + Phosphate + H+ + 6-7-Dimethyl-8--1-D-ribityllumazine  (cytosol)
   Genes: peg.402

6. 6,7-Dimethyl-8-(1-D-ribityl)lumazine:6,7-dimethyl-8-(1-D-ribityl) (rxn00048), EC 2.5.1.9
   2 6-7-Dimethyl-8--1-D-ribityllumazine -> Riboflavin + 4--1-D-Ribitylamino-5-aminouracil  (cytosol)
   Genes: peg.1380

7. ATP:riboflavin 5'-phosphotransferase (rxn00392), EC 2.7.1.26
   ATP + Riboflavin <-> ADP + FMN  (cytosol)
   Genes: peg.46

8. ATP:FMN adenylyltransferase (rxn00122), EC 2.7.7.2
   ATP + FMN -> PPi + FAD  (cytosol)
   Genes: peg.46